Path2Models BMID000000142084: Biosynthesis of unsaturated fatty acids
Organism: Burkholderia sp. KJ006
9 reactions and 25 genes.
The model assigns no subsystems; reactions are grouped by the KEGG pathway of their KEGG reaction, so a group may be only a fragment of its pathway. Arrows are two-way because the pipeline did not curate directions.

- H2O + (2E)-Octadecenoyl-[acp] <=> 3-Hydroxyoctadecanoyl-[acp] in the intracellular. R07764 (EC 4.2.1.134), encoded by MYA_1791.
- H(+) + 3-Oxostearoyl-[acp] + NADPH <=> 3-Hydroxyoctadecanoyl-[acp] + NADP(+) in the intracellular. R07763 (EC 1.1.1.100), encoded by MYA_1016 or MYA_1253 or MYA_2085 or MYA_2192 or MYA_2249 or MYA_2517 or MYA_3001 or MYA_5463 or MYA_5711.
- H(+) + 3-oxooctadecanoyl-CoA(4-) + NADPH <=> 3-hydroxyoctadecanoyl-CoA(4-) + NADP(+) in the intracellular. R07759 (EC 1.1.1.-, 1.1.1.211, 1.1.1.330), encoded by MYA_1016 or MYA_1253 or MYA_2085 or MYA_2192 or MYA_2249 or MYA_2517 or MYA_3001 or MYA_5463 or MYA_5711.
- CO(2) + 3-Oxostearoyl-[acp] + holo-[acyl-carrier protein] <=> carboxyacetyl-[acyl-carrier protein] + palmitoyl-[acyl-carrier protein] in the intracellular. R07762 (EC 2.3.1.179, 2.3.1.199, 2.3.1.41), encoded by MYA_1018 or MYA_3682 or MYA_5464 or MYA_2526 or MYA_5461 or MYA_5465.
- H2O + palmitoyl-CoA <=> H(+) + palmitate + CoA in the intracellular. Palmitoyl-CoA hydrolase (EC 3.1.2.2, 3.1.2.22), encoded by MYA_2467 or MYA_1720 or MYA_0459 or MYA_1375 or MYA_5027 or MYA_5190.
- H2O + stearoyl-CoA(4-) <=> H(+) + CoA + stearate in the intracellular. Stearoyl-CoA hydrolase (EC 3.1.2.2, 3.1.2.20), encoded by MYA_1720.
- Oleoyl-[acyl-carrier protein] + 2 H2O + an oxidized electron acceptor <=> Octadecanoyl-[acyl-carrier protein] + AH2 + dioxygen in the intracellular. Acyl-[acyl-carrier-protein],hydrogen-donor:oxygen oxidoreductase (EC 1.14.19.2), encoded by MYA_2272 or MYA_3690 or MYA_3691.
- 2 H(+) + 2 ferrocytochrome b5 + stearoyl-CoA(4-) + dioxygen <=> 2 ferricytochrome b5 + 2 H2O + oleoyl-CoA(4-) in the intracellular. steroyl-CoA,hydrogen-donor:oxygen oxidoreductase (EC 1.14.19.1), encoded by MYA_2272 or MYA_3690 or MYA_3691.
- H2O + oleoyl-CoA(4-) <=> H(+) + CoA + oleate in the intracellular. Oleoyl-CoA hydrolase (EC 3.1.2.-, 3.1.2.2, 3.1.2.20), encoded by MYA_1720.

Genes: MYA_1791, MYA_1018, MYA_3682, MYA_5464, MYA_2526, MYA_5461, MYA_5465, MYA_1016, MYA_1253, MYA_2085, MYA_2192, MYA_2249, MYA_2517, MYA_3001, MYA_5463, MYA_5711, MYA_2467, MYA_1720, MYA_0459, MYA_1375, MYA_5027, MYA_5190, MYA_2272, MYA_3690, MYA_3691